Starch and sucrose metabolism - Neisseria meningitidis WUE 2594 (serogroup A)
KEGG pathway nmw00500
Organism: Neisseria meningitidis WUE 2594 (serogroup A) (Prokaryotes > Bacteria > Betaproteobacteria > Neisseria)
Projected from a reference pathway through KEGG orthologs, so not all of it need apply to this organism.
Class: Metabolism > Carbohydrate metabolism

## Reactions
  D-Glucose 1-phosphate => UDP-glucose. UTP + D-Glucose 1-phosphate <=> Diphosphate + UDP-glucose (R00289, EC 2.7.7.9). Catalysed by UTP--glucose-1-phosphate uridylyltransferase: galU (NMAA_0486).
  D-Glucose 1-phosphate <=> D-Glucose 6-phosphate (R08639, EC 5.4.2.2). Catalysed by phosphomannomutase / phosphoglucomutase: pgm (NMAA_0620).
  D-Glucose => D-Glucose 6-phosphate. ATP + D-Glucose <=> ADP + D-Glucose 6-phosphate (R00299, EC 2.7.1.2). Catalysed by glucokinase: glk (NMAA_1116).
  D-Glucose 6-phosphate <=> D-Fructose 6-phosphate (R00771, EC 5.3.1.9). Catalysed by glucose-6-phosphate isomerase: pgi1 (NMAA_1114), pgi2 (NMAA_1655).
